# Phosphatidylinositol-glycan biosynthesis class X protein (gene PIGX, UniProt Q8TBF5, HMDBP03084, locus 3q29); also called PIG-X (part 2 of 2)

Organism: Homo sapiens

## Associated metabolites
Mannosyl-diinositol-phosphorylceramide; Mannosyl-inositol-phosphorylceramide; 3-O-Sulfogalactosylceramide (d18:1/12:0); 3-O-Sulfogalactosylceramide (d18:1/14:0); 3-O-Sulfogalactosylceramide (d18:1/16:0); 3-O-Sulfogalactosylceramide (d18:1/18:0); 3-O-Sulfogalactosylceramide (d18:1/20:0); 3-O-Sulfogalactosylceramide (d18:1/22:0); 3-O-Sulfogalactosylceramide (d18:1/18:1(9Z)); 3-O-Sulfogalactosylceramide (d18:1/24:1(15Z)); 3-O-Sulfogalactosylceramide (d18:1/26:1(17Z)); Galactosylceramide (d18:1/12:0); Galactosylceramide (d18:1/14:0); SM(d18:1/18:0); SM(d18:0/16:0); SM(d18:1/16:0); SM(d16:1/24:1(15Z)); SM(d17:1/24:0); SM(d17:1/24:1(15Z)); SM(d18:1/24:0); SM(d18:1/26:0); SM(d19:1/24:1(15Z)); SM(d18:0/12:0); SM(d18:0/14:0); SM(d18:0/18:0); SM(d18:0/18:1(11Z)); SM(d18:0/18:1(9Z)); SM(d18:0/20:0); SM(d18:0/22:0); SM(d18:0/22:1(13Z)); SM(d18:0/23:0); SM(d18:0/24:0); SM(d18:0/24:1(15Z)); SM(d18:1/12:0); SM(d18:1/14:0); SM(d18:1/18:1(11Z)); SM(d18:1/18:1(9Z)); SM(d18:1/20:0); SM(d18:1/22:0); SM(d18:1/22:1(13Z)); SM(d18:1/23:0); SM(d18:1/24:1(15Z)); N-Glycoloylganglioside GM2; N-Glycoloylganglioside GM1; Ganglioside GM3 (d18:1/12:0); Ganglioside GM3 (d18:1/9Z-18:1); Ganglioside GM3 (d18:1/16:0); Ganglioside GM3 (d18:1/18:0); Ganglioside GM3 (d18:1/20:0); Ganglioside GM3 (d18:1/22:0); Ganglioside GM3 (d18:1/24:1(15Z)); Ganglioside GM3 (d18:1/26:1(17Z))); Ganglioside GM3 (d18:1/26:0); Ganglioside GM3 (d18:1/24:0); Ganglioside GM3 (d18:1/25:0); Ganglioside GM1 (18:1/12:0); Ganglioside GM1 (18:1/9Z-18:1); Ganglioside GM1 (18:1/16:0); Ganglioside GM1 (18:1/18:0); Ganglioside GM1 (18:1/20:0); Ganglioside GM1 (18:1/22:0); Ganglioside GM1 (d18:1/24:1(15Z)); Ganglioside GM1 (d18:1/26:1(17Z))); Ganglioside GM1 (d18:1/26:0); Ganglioside GM1 (d18:1/24:0); Ganglioside GM1 (d18:1/25:0); Ganglioside GM2 (d18:1/12:0); Ganglioside GM2 (d18:1/9Z-18:1); Ganglioside GM2 (d18:1/16:0); Ganglioside GM2 (d18:1/18:0); Ganglioside GM2 (d18:1/20:0); Ganglioside GM2 (d18:1/22:0); Ganglioside GM2 (d18:1/24:1(15Z)); Ganglioside GM2 (d18:1/26:1(17Z)); Ganglioside GM2 (d18:1/26:0); Ganglioside GM2 (d18:1/24:0); Ganglioside GM2 (d18:1/25:0); Ganglioside GM1 (d18:0/12:0); Ganglioside GM1 (d18:0/14:0); Ganglioside GM1 (d18:0/16:0); Ganglioside GM1 (d18:0/18:0); Ganglioside GM1 (d18:0/18:1(11Z)); Ganglioside GM1 (d18:0/18:1(9Z)); Ganglioside GM1 (d18:0/20:0); Ganglioside GM1 (d18:0/22:0); Ganglioside GM1 (d18:0/22:1(13Z)); Ganglioside GM1 (d18:0/23:0); Ganglioside GM1 (d18:0/24:0); Ganglioside GM1 (d18:0/24:1(15Z)); Ganglioside GM1 (d18:0/25:0); Ganglioside GM1 (d18:0/26:0); Ganglioside GM1 (d18:0/26:1(17Z)); Ganglioside GM1 (d18:1/14:0); Ganglioside GM1 (d18:1/18:1(11Z)); Ganglioside GM1 (d18:1/22:1(13Z)); Ganglioside GM1 (d18:1/23:0); Ganglioside GM2 (d18:0/12:0); Ganglioside GM2 (d18:0/14:0); Ganglioside GM2 (d18:0/16:0); Ganglioside GM2 (d18:0/18:0); Ganglioside GM2 (d18:0/18:1(11Z)); Ganglioside GM2 (d18:0/18:1(9Z)); Ganglioside GM2 (d18:0/20:0); Ganglioside GM2 (d18:0/22:0); Ganglioside GM2 (d18:0/22:1(13Z)); Ganglioside GM2 (d18:0/23:0); Ganglioside GM2 (d18:0/24:0); Ganglioside GM2 (d18:0/24:1(15Z)); Ganglioside GM2 (d18:0/25:0); Ganglioside GM2 (d18:0/26:0); Ganglioside GM2 (d18:0/26:1(17Z)); Ganglioside GM2 (d18:1/14:0); Ganglioside GM2 (d18:1/18:1(11Z)); Ganglioside GM2 (d18:1/22:1(13Z)); Ganglioside GM2 (d18:1/23:0); Ganglioside GM3 (d18:0/12:0); Ganglioside GM3 (d18:0/14:0); Ganglioside GM3 (d18:0/16:0); Ganglioside GM3 (d18:0/18:0); Ganglioside GM3 (d18:0/18:1(11Z)); Ganglioside GM3 (d18:0/18:1(9Z)); Ganglioside GM3 (d18:0/20:0); Ganglioside GM3 (d18:0/22:0); Ganglioside GM3 (d18:0/22:1(13Z)); Ganglioside GM3 (d18:0/23:0); Ganglioside GM3 (d18:0/24:0); Ganglioside GM3 (d18:0/24:1(15Z)); Ganglioside GM3 (d18:0/25:0); Ganglioside GM3 (d18:0/26:0); Ganglioside GM3 (d18:0/26:1(17Z)); Ganglioside GM3 (d18:1/14:0); Ganglioside GM3 (d18:1/18:1(11Z)); Ganglioside GM3 (d18:1/22:1(13Z)); Ganglioside GM3 (d18:1/23:0); Ganglioside GT1b (d18:0/12:0); Ganglioside GT1b (d18:0/14:0); Ganglioside GT1b (d18:0/16:0); Ganglioside GT1b (d18:0/18:0); Ganglioside GT1b (d18:0/18:1(11Z)); Ganglioside GT1b (d18:0/18:1(9Z)); Ganglioside GT1b (d18:0/20:0); Ganglioside GT1b (d18:0/22:0); Ganglioside GT1b (d18:0/22:1(13Z)); Ganglioside GT1b (d18:0/23:0); Ganglioside GT1b (d18:0/24:0); Ganglioside GT1b (d18:0/24:1(15Z)); Ganglioside GT1b (d18:0/25:0); Ganglioside GT1b (d18:0/26:0); Ganglioside GT1b (d18:0/26:1(17Z)); Ganglioside GT1b (d18:1/12:0); Ganglioside GT1b (d18:1/14:0); Ganglioside GT1b (d18:1/16:0); Ganglioside GT1b (d18:1/18:0); Ganglioside GT1b (d18:1/18:1(11Z)); Ganglioside GT1b (d18:1/18:1(9Z)); Ganglioside GT1b (d18:1/20:0); Ganglioside GT1b (d18:1/22:0); Ganglioside GT1b (d18:1/22:1(13Z)); Ganglioside GT1b (d18:1/23:0); Ganglioside GT1b (d18:1/24:0); Ganglioside GT1b (d18:1/24:1(15Z)); Ganglioside GT1b (d18:1/25:0); Ganglioside GT1b (d18:1/26:0); Ganglioside GT1b (d18:1/26:1(17Z)); Ganglioside GT1c (d18:0/12:0); Ganglioside GT1c (d18:0/14:0); Ganglioside GT1c (d18:0/16:0); Ganglioside GT1c (d18:0/18:0); Ganglioside GT1c (d18:0/18:1(11Z)); Ganglioside GT1c (d18:0/18:1(9Z)); Ganglioside GT1c (d18:0/20:0); Ganglioside GT1c (d18:0/22:0); Ganglioside GT1c (d18:0/22:1(13Z)); Ganglioside GT1c (d18:0/23:0); Ganglioside GT1c (d18:0/24:0); Ganglioside GT1c (d18:0/24:1(15Z)); Ganglioside GT1c (d18:0/25:0); Ganglioside GT1c (d18:0/26:0); Ganglioside GT1c (d18:0/26:1(17Z)); Ganglioside GT1c (d18:1/12:0); Ganglioside GT1c (d18:1/14:0); Ganglioside GT1c (d18:1/16:0); Ganglioside GT1c (d18:1/18:0); Ganglioside GT1c (d18:1/18:1(11Z)); Ganglioside GT1c (d18:1/18:1(9Z)); Ganglioside GT1c (d18:1/20:0); Ganglioside GT1c (d18:1/22:0); Ganglioside GT1c (d18:1/22:1(13Z)); Ganglioside GT1c (d18:1/23:0); Ganglioside GT1c (d18:1/24:0); Ganglioside GT1c (d18:1/24:1(15Z)); Ganglioside GT1c (d18:1/25:0); Ganglioside GT1c (d18:1/26:0); Ganglioside GT1c (d18:1/26:1(17Z)); Ganglioside GT2 (d18:0/12:0); Ganglioside GT2 (d18:0/14:0); Ganglioside GT2 (d18:0/16:0); Ganglioside GT2 (d18:0/18:0); Ganglioside GT2 (d18:0/18:1(11Z)); Ganglioside GT2 (d18:0/18:1(9Z)); Ganglioside GT2 (d18:0/20:0); Ganglioside GT2 (d18:0/22:0); Ganglioside GT2 (d18:0/22:1(13Z)); Ganglioside GT2 (d18:0/23:0); Ganglioside GT2 (d18:0/24:0); Ganglioside GT2 (d18:0/24:1(15Z)); Ganglioside GT2 (d18:0/25:0); Ganglioside GT2 (d18:0/26:0); Ganglioside GT2 (d18:0/26:1(17Z)); Ganglioside GT2 (d18:1/12:0); Ganglioside GT2 (d18:1/14:0); Ganglioside GT2 (d18:1/16:0); Ganglioside GT2 (d18:1/18:0); Ganglioside GT2 (d18:1/18:1(11Z)); Ganglioside GT2 (d18:1/18:1(9Z)); Ganglioside GT2 (d18:1/20:0); Ganglioside GT2 (d18:1/22:0); Ganglioside GT2 (d18:1/22:1(13Z)); Ganglioside GT2 (d18:1/23:0); Ganglioside GT2 (d18:1/24:0); Ganglioside GT2 (d18:1/24:1(15Z)); Ganglioside GT2 (d18:1/25:0); Ganglioside GT2 (d18:1/26:0); Ganglioside GT2 (d18:1/26:1(17Z)); Ganglioside GT3 (d18:0/12:0); Ganglioside GT3 (d18:0/14:0); Ganglioside GT3 (d18:0/16:0); Ganglioside GT3 (d18:0/18:0); Ganglioside GT3 (d18:0/18:1(11Z)); Ganglioside GT3 (d18:0/18:1(9Z)); Ganglioside GT3 (d18:0/20:0); Ganglioside GT3 (d18:0/22:0); Ganglioside GT3 (d18:0/22:1(13Z)); Ganglioside GT3 (d18:0/23:0); Ganglioside GT3 (d18:0/24:0); Ganglioside GT3 (d18:0/24:1(15Z)); Ganglioside GT3 (d18:0/25:0); Ganglioside GT3 (d18:0/26:0); Ganglioside GT3 (d18:0/26:1(17Z)); Ganglioside GT3 (d18:1/12:0); Ganglioside GT3 (d18:1/14:0); Ganglioside GT3 (d18:1/16:0); Ganglioside GT3 (d18:1/18:0); Ganglioside GT3 (d18:1/18:1(11Z)); Ganglioside GT3 (d18:1/18:1(9Z)); Ganglioside GT3 (d18:1/20:0); Ganglioside GT3 (d18:1/22:0); Ganglioside GT3 (d18:1/22:1(13Z)); Ganglioside GT3 (d18:1/23:0); Ganglioside GT3 (d18:1/24:0); Ganglioside GT3 (d18:1/24:1(15Z)); Ganglioside GT3 (d18:1/25:0); Ganglioside GT3 (d18:1/26:0); Ganglioside GT3 (d18:1/26:1(17Z)); Ganglioside GD3 (d18:1/12:0); Ganglioside GD3 (d18:1/9Z-18:1); Ganglioside GD3 (d18:1/16:0); Ganglioside GD3 (d18:1/18:0); Ganglioside GD3 (d18:1/20:0); Ganglioside GD3 (d18:1/22:0); Ganglioside GD3 (d18:1/24:1(15Z)); Ganglioside GD3 (d18:1/26:1(17Z)); Ganglioside GD3 (d18:1/26:0); Ganglioside GD3 (d18:1/24:0); Ganglioside GD3 (d18:1/25:0); Ganglioside GD2 (d18:1/12:0); Ganglioside GD2 (d18:1/9Z-18:1); Ganglioside GD2 (d18:1/16:0); Ganglioside GD2 (d18:1/18:0); Ganglioside GD2 (d18:1/20:0); Ganglioside GD2 (d18:1/22:0); Ganglioside GD2 (d18:1/24:1(15Z)); Ganglioside GD2 (d18:1/26:1(15Z)); Ganglioside GD2 (d18:1/26:0); Ganglioside GD2 (d18:1/24:0); Ganglioside GD2 (d18:1/25:0); Ganglioside GD1a (d18:0/12:0); Ganglioside GD1a (d18:0/14:0); Ganglioside GD1a (d18:0/16:0); Ganglioside GD1a (d18:0/18:0); Ganglioside GD1a (d18:0/18:1(11Z)); Ganglioside GD1a (d18:0/18:1(9Z)); Ganglioside GD1a (d18:0/20:0); Ganglioside GD1a (d18:0/22:0); Ganglioside GD1a (d18:0/22:1(13Z)); Ganglioside GD1a (d18:0/23:0); Ganglioside GD1a (d18:0/24:0); Ganglioside GD1a (d18:0/24:1(15Z)); Ganglioside GD1a (d18:0/25:0); Ganglioside GD1a (d18:0/26:0); Ganglioside GD1a (d18:0/26:1(17Z)); Ganglioside GD1a (d18:1/12:0); Ganglioside GD1a (d18:1/14:0); Ganglioside GD1a (d18:1/16:0); Ganglioside GD1a (d18:1/18:0); Ganglioside GD1a (d18:1/18:1(11Z)); Ganglioside GD1a (d18:1/18:1(9Z)); Ganglioside GD1a (d18:1/20:0); Ganglioside GD1a (d18:1/22:0); Ganglioside GD1a (d18:1/22:1(13Z)); Ganglioside GD1a (d18:1/23:0); Ganglioside GD1a (d18:1/24:0); Ganglioside GD1a (d18:1/24:1(15Z)); Ganglioside GD1a (d18:1/25:0); Ganglioside GD1a (d18:1/26:0); Ganglioside GD1a (d18:1/26:1(17Z)); Ganglioside GD1b (d18:0/12:0); Ganglioside GD1b (d18:0/14:0); Ganglioside GD1b (d18:0/16:0); Ganglioside GD1b (d18:0/18:0); Ganglioside GD1b (d18:0/18:1(11Z)); Ganglioside GD1b (d18:0/18:1(9Z)); Ganglioside GD1b (d18:0/20:0); Ganglioside GD1b (d18:0/22:0); Ganglioside GD1b (d18:0/22:1(13Z)); Ganglioside GD1b (d18:0/23:0); Ganglioside GD1b (d18:0/24:0); Ganglioside GD1b (d18:0/24:1(15Z)); Ganglioside GD1b (d18:0/25:0); Ganglioside GD1b (d18:0/26:0); Ganglioside GD1b (d18:0/26:1(17Z)); Ganglioside GD1b (d18:1/12:0); Ganglioside GD1b (d18:1/14:0); Ganglioside GD1b (d18:1/16:0); Ganglioside GD1b (d18:1/18:0); Ganglioside GD1b (d18:1/18:1(11Z)); Ganglioside GD1b (d18:1/18:1(9Z)); Ganglioside GD1b (d18:1/20:0); Ganglioside GD1b (d18:1/22:0); Ganglioside GD1b (d18:1/22:1(13Z)); Ganglioside GD1b (d18:1/23:0); Ganglioside GD1b (d18:1/24:0); Ganglioside GD1b (d18:1/24:1(15Z)); Ganglioside GD1b (d18:1/25:0); Ganglioside GD1b (d18:1/26:0); Ganglioside GD1b (d18:1/26:1(17Z)); Ganglioside GD2 (d18:0/12:0); Ganglioside GD2 (d18:0/14:0); Ganglioside GD2 (d18:0/16:0); Ganglioside GD2 (d18:0/18:0); Ganglioside GD2 (d18:0/18:1(11Z)); Ganglioside GD2 (d18:0/18:1(9Z)); Ganglioside GD2 (d18:0/20:0); Ganglioside GD2 (d18:0/22:0); Ganglioside GD2 (d18:0/22:1(13Z)); Ganglioside GD2 (d18:0/23:0); Ganglioside GD2 (d18:0/24:0); Ganglioside GD2 (d18:0/24:1(15Z)); Ganglioside GD2 (d18:0/25:0); Ganglioside GD2 (d18:0/26:0); Ganglioside GD2 (d18:0/26:1(17Z)); Ganglioside GD2 (d18:1/14:0); Ganglioside GD2 (d18:1/18:1(11Z)); Ganglioside GD2 (d18:1/22:1(13Z)); Ganglioside GD2 (d18:1/23:0); Ganglioside GD3 (d18:0/12:0); Ganglioside GD3 (d18:0/14:0); Ganglioside GD3 (d18:0/16:0); Ganglioside GD3 (d18:0/18:0); Ganglioside GD3 (d18:0/18:1(11Z)); Ganglioside GD3 (d18:0/18:1(9Z)); Ganglioside GD3 (d18:0/20:0); Ganglioside GD3 (d18:0/22:0); Ganglioside GD3 (d18:0/22:1(13Z)); Ganglioside GD3 (d18:0/23:0); Ganglioside GD3 (d18:0/24:0); Ganglioside GD3 (d18:0/24:1(15Z)); Ganglioside GD3 (d18:0/25:0); Ganglioside GD3 (d18:0/26:0); Ganglioside GD3 (d18:0/26:1(17Z)); Ganglioside GD3 (d18:1/14:0); Ganglioside GD3 (d18:1/18:1(11Z)); Ganglioside GD3 (d18:1/22:1(13Z)); Ganglioside GD3 (d18:1/23:0); Ganglioside GQ1c (d18:0/12:0); Ganglioside GQ1c (d18:0/14:0); Ganglioside GQ1c (d18:0/16:0); Ganglioside GQ1c (d18:0/18:0); Ganglioside GQ1c (d18:0/18:1(11Z)); Ganglioside GQ1c (d18:0/18:1(9Z)); Ganglioside GQ1c (d18:0/20:0); Ganglioside GQ1c (d18:0/22:0); Ganglioside GQ1c (d18:0/22:1(13Z)); Ganglioside GQ1c (d18:0/23:0); Ganglioside GQ1c (d18:0/24:0); Ganglioside GQ1c (d18:0/24:1(15Z)); Ganglioside GQ1c (d18:0/25:0); Ganglioside GQ1c (d18:0/26:0); Ganglioside GQ1c (d18:0/26:1(17Z)); Ganglioside GQ1c (d18:1/12:0); Ganglioside GQ1c (d18:1/14:0); Ganglioside GQ1c (d18:1/16:0); Ganglioside GQ1c (d18:1/18:0); Ganglioside GQ1c (d18:1/18:1(11Z)); Ganglioside GQ1c (d18:1/18:1(9Z)); Ganglioside GQ1c (d18:1/20:0); Ganglioside GQ1c (d18:1/22:0); Ganglioside GQ1c (d18:1/22:1(13Z)); Ganglioside GQ1c (d18:1/23:0); Ganglioside GQ1c (d18:1/24:0); Ganglioside GQ1c (d18:1/24:1(15Z)); Ganglioside GQ1c (d18:1/25:0); Ganglioside GQ1c (d18:1/26:0); Ganglioside GQ1c (d18:1/26:1(17Z)); SM(d18:1/26:1(17Z)); SM(d18:0/14:1(9Z)(OH)); SM(d18:0/16:1(9Z)(OH)); SM(d18:0/16:1(9Z)); SM(d18:0/20:2(11Z,14Z)); SM(d18:0/22:1(13Z)(OH)); SM(d18:0/22:2(13Z,16Z)(OH)); SM(d18:0/22:3(10Z,13Z,16Z)); SM(d18:0/24:1(15Z)(OH))

## Gene Ontology
Component: endoplasmic reticulum membrane; organelle membrane; membrane; cell part
Process: protein amino acid lipidation; gpi anchor biosynthetic process; metabolic process; protein modification process; macromolecule modification; macromolecule metabolic process

## References
PMID 14702039, PMID 15489334, PMID 16641997, PMID 15635094